KBase model GCF_000092265.1: Transport
Organism: Moraxella catarrhalis BBH18
45 reactions and 30 genes.
The model file names no subsystems; reactions are grouped by the subsystem or pathway that their identifiers have in BiGG, VMH, KEGG or MetaCyc, so a group may be only a fragment of its pathway.

1. L-methionine R-oxide transport via ABC system
   H2O [cytosol] + ATP [cytosol] + L-methionine R-oxide [extracellular space] -> ADP [cytosol] + Phosphate [cytosol] + H+ [cytosol] + L-methionine R-oxide [cytosol]
   Genes: MCR_RS00805 and MCR_RS00800

2. Lead (Pb+2) ABC transporter
   H2O [cytosol] + ATP [cytosol] + Pb [cytosol] -> ADP [cytosol] + Phosphate [cytosol] + H+ [cytosol] + Pb [extracellular space]
   Genes: MCR_RS04765

3. arsenobetaine transport in via proton symport
   H+ [extracellular space] + ARSENOBETAINE [extracellular space] <-> H+ [cytosol] + ARSENOBETAINE [cytosol]
   Genes: MCR_RS02175

4. oligopeptide-transporting ATPase, EC 3.6.3.23, 3.A.1.5.-
   H2O [cytosol] + ATP [cytosol] + L-alanylglycine [extracellular space] -> ADP [cytosol] + Phosphate [cytosol] + H+ [cytosol] + L-alanylglycine [cytosol]
   Genes: MCR_RS05895 or MCR_RS05905 or MCR_RS05900 or MCR_RS05890

5. Dipeptide transport via ABC system (ala-thr), EC 3.A.1.5.-
   H2O [cytosol] + ATP [cytosol] + ala-L-Thr-L [extracellular space] -> ADP [cytosol] + Phosphate [cytosol] + H+ [cytosol] + ala-L-Thr-L [cytosol]
   Genes: MCR_RS05895 or MCR_RS05905 or MCR_RS05900 or MCR_RS05890

6. phosphate ABC transporter permease protein
   PPi [cytosol] + H+ [cytosol] -> PPi [extracellular space] + H+ [extracellular space]
   Genes: MCR_RS06045

7. Dipeptide transport via ABC system (ala-glu), EC 3.A.1.5.-
   H2O [cytosol] + ATP [cytosol] + ala-L-glu-L [extracellular space] -> ADP [cytosol] + Phosphate [cytosol] + H+ [cytosol] + ala-L-glu-L [cytosol]
   Genes: MCR_RS05895 or MCR_RS05905 or MCR_RS05900 or MCR_RS05890

8. oligopeptide-transporting ATPase, EC 3.6.3.23, 3.A.1.5.-
   H2O [cytosol] + ATP [cytosol] + Cys-Gly [extracellular space] -> ADP [cytosol] + Phosphate [cytosol] + H+ [cytosol] + Cys-Gly [cytosol]
   Genes: MCR_RS05895 or MCR_RS05905 or MCR_RS05900 or MCR_RS05890

9. oligopeptide-transporting ATPase, EC 3.6.3.23, 3.A.1.5.-
   H2O [cytosol] + ATP [cytosol] + Gly-Met [extracellular space] -> ADP [cytosol] + Phosphate [cytosol] + H+ [cytosol] + Gly-Met [cytosol]
   Genes: MCR_RS05895 or MCR_RS05905 or MCR_RS05900 or MCR_RS05890

10. cytochrome oxidase bo3 (ubiquinol-8: 2.5 protons)
   0.5 O2 [cytosol] + 2.5 H+ [cytosol] + Ubiquinol-8 [cytosol] -> H2O [cytosol] + 2.5 H+ [extracellular space] + Ubiquinone-8 [cytosol]
   Genes: (MCR_RS02535 and MCR_RS02540) or MCR_RS00310 or (MCR_RS06135 and MCR_RS06130) or (MCR_RS04860 and MCR_RS04855)

11. oligopeptide-transporting ATPase, EC 3.6.3.23, 3.A.1.5.-
   H2O [cytosol] + ATP [cytosol] + ala-L-asp-L [extracellular space] -> ADP [cytosol] + Phosphate [cytosol] + H+ [cytosol] + ala-L-asp-L [cytosol]
   Genes: MCR_RS05895 or MCR_RS05905 or MCR_RS05900 or MCR_RS05890

12. Gly-Phe ABC transporters, EC 3.A.1.5.-
   H2O [cytosol] + ATP [cytosol] + Gly-Phe [extracellular space] -> ADP [cytosol] + Phosphate [cytosol] + H+ [cytosol] + Gly-Phe [cytosol]
   Genes: MCR_RS05895 or MCR_RS05905 or MCR_RS05900 or MCR_RS05890

13. Gly-Cys ABC transporters, EC 3.A.1.5.-
   H2O [cytosol] + ATP [cytosol] + Gly-Cys [extracellular space] -> ADP [cytosol] + Phosphate [cytosol] + H+ [cytosol] + Gly-Cys [cytosol]
   Genes: MCR_RS05895 or MCR_RS05905 or MCR_RS05900 or MCR_RS05890

14. oligopeptide-transporting ATPase, EC 3.6.3.23, 3.A.1.5.-
   H2O [cytosol] + ATP [cytosol] + Gly-Gln [extracellular space] -> ADP [cytosol] + Phosphate [cytosol] + H+ [cytosol] + Gly-Gln [cytosol]
   Genes: MCR_RS05895 or MCR_RS05905 or MCR_RS05900 or MCR_RS05890

15. Na+/malate symporter
   L-Malate [extracellular space] + Na+ [extracellular space] <-> L-Malate [cytosol] + Na+ [cytosol]
   Genes: MCR_RS02395

16. Maltose permease MAL31, EC 2.A.56.-.-
   H+ [extracellular space] + L-Malate [extracellular space] <-> H+ [cytosol] + L-Malate [cytosol]
   Genes: MCR_RS02395

17. Inorganic phosphate transporter, EC 2.A.20.-.-
   Phosphate [cytosol] + H+ [cytosol] -> Phosphate [extracellular space] + H+ [extracellular space]
   Genes: MCR_RS06045

18. Alanine-Sodium symporter
   L-Alanine [extracellular space] + Na+ [extracellular space] <-> L-Alanine [cytosol] + Na+ [cytosol]
   Genes: MCR_RS02350

19. Gly-Try ABC transporters, EC 3.A.1.5.-
   H2O [cytosol] + ATP [cytosol] + Gly-Tyr [extracellular space] -> ADP [cytosol] + Phosphate [cytosol] + H+ [cytosol] + Gly-Tyr [cytosol]
   Genes: MCR_RS05895 or MCR_RS05905 or MCR_RS05900 or MCR_RS05890

20. Proton sodium antiport
   H+ [cytosol] + Na+ [extracellular space] <-> H+ [extracellular space] + Na+ [cytosol]
   Genes: MCR_RS06290 or MCR_RS04600

21. Glycine betaine transport via proton symport, reversible, EC 2.A.1.6.-
   H+ [extracellular space] + BET [extracellular space] <-> H+ [cytosol] + BET [cytosol]
   Genes: MCR_RS02175

22. cobalt transport in/out via permease (no H+)
   Co2+ [cytosol] <-> Co2+ [extracellular space]
   Genes: MCR_RS03675

23. L-methionine S-oxide transport via ABC system
   H2O [cytosol] + ATP [cytosol] + L-Methionine S-oxide [extracellular space] -> ADP [cytosol] + Phosphate [cytosol] + H+ [cytosol] + L-Methionine S-oxide [cytosol]
   Genes: MCR_RS00805 and MCR_RS00800

24. Transport of a-ketoglutarate, extracellular, EC 2.A.1.6.-
   2-Oxoglutarate [extracellular space] + H+ [extracellular space] <-> 2-Oxoglutarate [cytosol] + H+ [cytosol]
   Genes: MCR_RS02395

25. oligopeptide-transporting ATPase, EC 3.6.3.23, 3.A.1.5.-
   H2O [cytosol] + ATP [cytosol] + Ala-Leu [extracellular space] -> ADP [cytosol] + Phosphate [cytosol] + H+ [cytosol] + Ala-Leu [cytosol]
   Genes: MCR_RS05895 or MCR_RS05905 or MCR_RS05900 or MCR_RS05890

26. oligopeptide-transporting ATPase, EC 3.6.3.23
   H2O [cytosol] + ATP [cytosol] + gly-asp-L [extracellular space] -> ADP [cytosol] + Phosphate [cytosol] + H+ [cytosol] + gly-asp-L [cytosol]
   Genes: MCR_RS05895 or MCR_RS05905 or MCR_RS05900 or MCR_RS05890

27. nitrate transport in via proton symport
   H+ [extracellular space] + Nitrate [extracellular space] <-> H+ [cytosol] + Nitrate [cytosol]
   Genes: MCR_RS03485 and MCR_RS03480

28. Dipeptide transport via ABC system (gly-pro-L), EC 3.A.1.5.-
   H2O [cytosol] + ATP [cytosol] + gly-pro-L [extracellular space] -> ADP [cytosol] + Phosphate [cytosol] + H+ [cytosol] + gly-pro-L [cytosol]
   Genes: MCR_RS05895 or MCR_RS05905 or MCR_RS05900 or MCR_RS05890

29. sulfate transport in via proton symport, EC 2.A.53.-.-
   Sulfate [extracellular space] + H+ [extracellular space] <-> Sulfate [cytosol] + H+ [cytosol]
   Genes: MCR_RS07850

30. Gly-Leu ABC transporters, EC 3.A.1.5.-
   H2O [cytosol] + ATP [cytosol] + Gly-Leu [extracellular space] -> ADP [cytosol] + Phosphate [cytosol] + H+ [cytosol] + Gly-Leu [cytosol]
   Genes: MCR_RS05895 or MCR_RS05905 or MCR_RS05900 or MCR_RS05890

31. ABC-type manganese permease complex, EC 3.6.3.35, 3.A.1.15.-, 7.2.2.c
   H2O [cytosol] + ATP [cytosol] + Mn2+ [extracellular space] -> ADP [cytosol] + Phosphate [cytosol] + Mn2+ [cytosol] + H+ [cytosol]
   Genes: MCR_RS08435 and MCR_RS08445 and MCR_RS08440 and MCR_RS08450

32. O2 transport via diffusion
   O2 [extracellular space] <-> O2 [cytosol]

33. Dipeptide transport via ABC system (gly-glu)
   H2O [cytosol] + ATP [cytosol] + gly-glu-L [extracellular space] -> ADP [cytosol] + Phosphate [cytosol] + H+ [cytosol] + gly-glu-L [cytosol]
   Genes: MCR_RS05895 or MCR_RS05905 or MCR_RS05900 or MCR_RS05890

34. oligopeptide-transporting ATPase, EC 3.6.3.23, 3.A.1.5.-
   H2O [cytosol] + ATP [cytosol] + Ala-Gln [extracellular space] -> ADP [cytosol] + Phosphate [cytosol] + H+ [cytosol] + Ala-Gln [cytosol]
   Genes: MCR_RS05895 or MCR_RS05905 or MCR_RS05900 or MCR_RS05890

35. Uracil permease, EC 2.A.40.-.-
   H+ [extracellular space] + Uracil [extracellular space] <-> H+ [cytosol] + Uracil [cytosol]
   Genes: MCR_RS02345

36. Dipeptide transport via ABC system (met-ala), EC 3.A.1.5.-
   H2O [cytosol] + ATP [cytosol] + met-L-ala-L [extracellular space] -> ADP [cytosol] + Phosphate [cytosol] + H+ [cytosol] + met-L-ala-L [cytosol]
   Genes: MCR_RS05895 or MCR_RS05905 or MCR_RS05900 or MCR_RS05890

37. Dipeptide transport via ABC system (gly-asn), EC 3.A.1.5.-
   H2O [cytosol] + ATP [cytosol] + gly-asn-L [extracellular space] -> ADP [cytosol] + Phosphate [cytosol] + H+ [cytosol] + gly-asn-L [cytosol]
   Genes: MCR_RS05895 or MCR_RS05905 or MCR_RS05900 or MCR_RS05890

38. oligopeptide-transporting ATPase, EC 3.6.3.23, 3.A.1.5.-
   H2O [cytosol] + ATP [cytosol] + Ala-His [extracellular space] -> ADP [cytosol] + Phosphate [cytosol] + H+ [cytosol] + Ala-His [cytosol]
   Genes: MCR_RS05895 or MCR_RS05905 or MCR_RS05900 or MCR_RS05890

39. CO2 transporter via diffusion
   CO2 [extracellular space] <-> CO2 [cytosol]

40. chlorideion transport out via diffusion
   Cl- [extracellular space] -> Cl- [cytosol]

41. Ammonia transport via diffusion
   NH3 [extracellular space] -> NH3 [cytosol]

42. Copper transport via ABC system
   H2O [cytosol] + ATP [cytosol] + Cu2+ [extracellular space] -> ADP [cytosol] + Phosphate [cytosol] + Cu2+ [cytosol] + H+ [cytosol]
   Genes: MCR_RS02855 and MCR_RS04765

43. Copper-transporting ATPase, EC 3.6.3.-, 3.6.3.4, 3.A.3.-.-
   H2O [cytosol] + ATP [cytosol] + Cu2+ [cytosol] -> ADP [cytosol] + Phosphate [cytosol] + Cu2+ [extracellular space] + H+ [cytosol]
   Genes: MCR_RS02855 and MCR_RS04765

44. Mg2+-importing ATPase, EC 3.6.3.2, 7.2.2.m
   H2O [cytosol] + ATP [cytosol] + Mg [extracellular space] -> ADP [cytosol] + Phosphate [cytosol] + H+ [cytosol] + Mg [cytosol]

45. magnesium transport in/out via permease (no H+), EC 1.A.35.-.-
   Mg [cytosol] <-> Mg [extracellular space]
   Genes: MCR_RS03675